Exchange and demand reactions in Lactobacillus taiwanensis
Subsystem of Lactobacillus taiwanensis strain 609q (Tjmoutinho/Lactobacillus), a genome-scale metabolic model of Lactobacillus taiwanensis. It holds 90 reactions.

Boundary reactions, extracellular, both ways: H+; L-methionine R-oxide; Pb; Glycine; L-alanylglycine; ala-L-Thr-L; ala-L-glu-L; Salicin; Cd2+; GLUM; D-Fructose; Glycerol-3-phosphate; H2O; Cu2+; D-Mannitol; Cys-Gly; L-Arginine; Ornithine; Maltose; Glycerol; Gly-Met; Phosphate; L-Methionine; Zn2+; ala-L-asp-L; Sucrose; Dulcose; Gly-Phe; D-Serine; L-Serine; D-Methionine; N-Acetyl-D-glucosamine; Butyro-betaine; Gly-Cys; Ursin; XAN; Gly-Gln; Riboflavin; Sorbitol; D-Alanine; Mg; D-Mannose; BET; Gly-Tyr; fe3; Na+; Co2+; ARSENOBETAINE; L-Methionine S-oxide; Cl-; Hg2+; Ala-Leu; gly-asp-L; D-Glucose; TRHL; HYXN; crotonobetaine; gly-pro-L; Gly-Leu; O2; gly-glu-L; Ala-Gln; Uracil; met-L-ala-L; gly-asn-L; K+; Ala-His; Thiamin; CELB; CO2; Sulfate; Mn2+; Putrescine; NADP; Dephospho-CoA; L-Tryptophan; Folate; meso-2,6-Diaminopimelate; Spermidine; ocdca; Ca2+; Heme; Guanosine; CoA; Menaquinone 7; L-Lysine; L-Isoleucine; Adenosine; L-Valine.

Boundary reactions, cytosol, both ways: Biomass.